One subsystem of auto (LikeScience/finding-community-objective-functions), a genome-scale metabolic model of an organism or community that the file does not name: 4 reactions and 10 genes.
The model file names no subsystems; reactions are grouped by the subsystem or pathway that their identifiers have in BiGG, VMH, KEGG or MetaCyc, so a group may be only a fragment of its pathway.

1. ATP:acetate phosphotransferase, EC 2.7.2.1, 2.7.2.15
   ADP + Acetylphosphate ⇌ ATP + Acetate  (cytosol)
   Genes: CAETHG_RS16495
   Note: GENE_LIST: CAETHG_RS16495;Gene Name: CAETHG_RS16495;Enzyme Name: ATP:acetate phosphotransferase_c0;EC: Unknown

2. Glyoxylase III, EC 4.2.1.130
   H2O + 2-Oxopropanal → H+ + D-Lactate  (cytosol)
   Genes: CAETHG_RS00305 and CAETHG_RS01800
   Note: GENE_LIST: (CAETHG_RS00305) and (CAETHG_RS01800);Gene Name: (CAETHG_RS00305) and (CAETHG_RS01800);Enzyme Name: Glyoxylase III;EC: Unknown

3. (R)-Lactate:ferricytochrome-c 2-oxidoreductase, EC 1.1.2.4
   2 Cytochrome c3+ + D-Lactate ⇌ 2 H+ + Pyruvate + 2 Cytochrome c2+  (cytosol)
   Genes: CAETHG_RS05500
   Note: GENE_LIST: CAETHG_RS05500;Gene Name: CAETHG_RS05500;Enzyme Name: (R)-Lactate:ferricytochrome-c 2-oxidoreductase_c0;EC: Unknown

4. Acetyl-CoA:formate C-acetyltransferase, EC 2.3.1.54
   CoA + Pyruvate → Acetyl-CoA + Formate  (cytosol)
   Genes: CAETHG_RS16075 or CAETHG_RS03170 or CAETHG_RS08860 or CAETHG_RS08855 or CAETHG_RS03165 or CAETHG_RS16080
   Note: GENE_LIST: ((CAETHG_RS16075) or (CAETHG_RS03170) or (CAETHG_RS08860)) or ((CAETHG_RS08855) or (CAETHG_RS03165) or (CAETHG_RS16080));Gene Name: ((CAETHG_RS16075) or (CAETHG_RS03170) or (CAETHG_RS08860)) or ((CAETHG_RS08855) or (CAETHG_RS03165) or (CAETHG_RS16080));Enzyme Name: Acetyl-CoA:formate C-acetyltransferase_c0;EC: Unknown

Genes: CAETHG_RS16495, CAETHG_RS16075, CAETHG_RS03170, CAETHG_RS08860, CAETHG_RS08855, CAETHG_RS03165, CAETHG_RS16080, CAETHG_RS05500, CAETHG_RS00305, CAETHG_RS01800

Subsystem: Pyruvate metabolism